Valine, leucine, and isoleucine metabolism in an organism or community that the file does not name
Subsystem of SRR9275106.asm1 (Gibbons-Lab/2021_microbiome_course_data), a genome-scale metabolic model of an organism or community that the file does not name. It holds 18 reactions and 13 genes.
The model file names no subsystems; reactions are grouped by the subsystem or pathway that their identifiers have in BiGG, VMH, KEGG or MetaCyc, so a group may be only a fragment of its pathway.

reaction | equation | compartment | EC | gene rule | PMID
DHAD1: Dihydroxy-acid dehydratase (2,3-dihydroxy-3-methylbutanoate) | (R)-2,3-Dihydroxy-3-methylbutanoate → 3-Methyl-2-oxobutanoate + H2O | cytosol | 4.2.1.9 | k141_69_16 | -
IPPS: 2-isopropylmalate synthase | 3-Methyl-2-oxobutanoate + Acetyl-CoA + H2O → 3-Carboxy-3-hydroxy-4-methylpentanoate + CoA + H+ | cytosol | 2.3.3.13 | k141_9_4 | -
IPPMIb: 2-isopropylmalate hydratase | 2-Isopropylmaleate + H2O ⇌ 3-Carboxy-3-hydroxy-4-methylpentanoate | cytosol | 4.2.1.33 | k141_65_8 or k141_65_9 or (k141_65_8 and k141_65_9) | -
VALTA: Valine transaminase | 2-Oxoglutarate + L-Valine ⇌ 3-Methyl-2-oxobutanoate + L-Glutamate | cytosol | 2.6.1.42, 2.6.1.6 | k141_51_85 | -
VPAMTr: Valine-pyruvate aminotransferase | 3-Methyl-2-oxobutanoate + L-Alanine ⇌ Pyruvate + L-Valine | cytosol | 2.6.1.66 | k141_36_13 | -
ACHBS: 2-aceto-2-hydroxybutanoate synthase | 2-Oxobutanoate + H+ + Pyruvate → (S)-2-Aceto-2-hydroxybutanoate + CO2 | cytosol | 2.2.1.6 | k141_65_49 or k141_65_50 or (k141_65_49 and k141_65_50) | -
KARA2: Ketol-acid reductoisomerase (2-Acetolactate) | (S)-2-Aceto-2-hydroxybutanoate + H+ + NADPH ⇌ (R)-2,3-Dihydroxy-3-methylpentanoate + NADP+ | cytosol | 1.1.1.86 | - | -
DHAD2: Dihydroxy-acid dehydratase (2,3-dihydroxy-3-methylpentanoate) | (R)-2,3-Dihydroxy-3-methylpentanoate → (S)-3-Methyl-2-oxopentanoate + H2O | cytosol | 4.2.1.9 | k141_69_16 | -
ILETA: Isoleucine transaminase | 2-Oxoglutarate + L-Isoleucine ⇌ (S)-3-Methyl-2-oxopentanoate + L-Glutamate | cytosol | 2.6.1.42 | k141_51_85 | -
LEUTA: Leucine transaminase | 2-Oxoglutarate + L-Leucine ⇌ 4-Methyl-2-oxopentanoate + L-Glutamate | cytosol | 2.6.1.42, 2.6.1.6, 2.6.1.67 | k141_51_85 | -
ACLS: Acetolactate synthase | H+ + 2 Pyruvate → (S)-2-Acetolactate + CO2 | cytosol | 2.2.1.6 | k141_65_49 or k141_65_50 or (k141_65_49 and k141_65_50) | -
KARA1: Ketol-acid reductoisomerase (2,3-dihydroxy-3-methylbutanoate) | (R)-2,3-Dihydroxy-3-methylbutanoate + NADP+ ⇌ (S)-2-Acetolactate + H+ + NADPH | cytosol | 1.1.1.383, 1.1.1.86 | - | -
IBHH | 2 methylbutyraldehyde + NADH ⇌ H+ + Isobutanol + NAD+ | cytosol | - | k141_65_147 or k141_69_163 | -
IPMD: 3-isopropylmalate dehydrogenase | 3-Carboxy-2-hydroxy-4-methylpentanoate + NAD+ → 3-Carboxy-4-methyl-2-oxopentanoate + H+ + NADH | cytosol | 1.1.1.85 | k141_70_23 | -
OMCDC: 2-Oxo-4-methyl-3-carboxypentanoate decarboxylation | 3-Carboxy-4-methyl-2-oxopentanoate + H+ → 4-Methyl-2-oxopentanoate + CO2 | cytosol | 1.1.1.85 | k141_70_23 (can also be spontaneous) | -
IPPMIa: 3-isopropylmalate dehydratase | 3-Carboxy-2-hydroxy-4-methylpentanoate ⇌ 2-Isopropylmaleate + H2O | cytosol | 4.2.1.33 | k141_65_8 or k141_65_9 or (k141_65_8 and k141_65_9) | -
THRD_L: L-threonine deaminase | L-Threonine → 2-Oxobutanoate + Ammonium | cytosol | 4.3.1.19 | k141_51_183 or k141_56_3 or k141_65_49 or k141_65_50 | -
ilvg: Isoleucine biosynthesi step i | 2-Oxobutanoate + Hydroxy ethyl Thiamin diphosphate → (S)-2-Aceto-2-hydroxybutanoate + Thiamine diphosphate | cytosol | - | k141_65_50 or (k141_65_49 and k141_65_50) | -

Genes: k141_65_49, k141_65_50, k141_69_16, k141_65_147, k141_69_163, k141_51_85, k141_70_23, k141_65_8, k141_65_9, k141_9_4, k141_51_183, k141_56_3, k141_36_13